iYL1228 strain model KP9723: Glycine, Serine and threonine metabolism
Organism: Klebsiella pneumoniae strain KP9723
3 reactions and 1 gene.

1. Aminopropanol dehydrogenase reversible, EC 1.1.1.75, 2.3.1.37
   Aminoacetone + H+ + Nicotinamide adenine dinucleotide - reduced => 1-Aminopropan-2-ol + Nicotinamide adenine dinucleotide  (cytosol)

2. L-cysteine, EC 4.2.1.22, 4.4.1.1
   Hydrogen sulfide + L-Serine <=> L-Cysteine + H2O  (cytosol)
   Genes: KPN_03409

3. Cystathionine beta synthase, EC 4.2.1.22
   L-Homocysteine + L-Serine => L-Cystathionine + H2O  (cytosol)
   Genes: KPN_03409